Pathway: Nucleotide metabolism - Drosophila persimilis
KEGG pathway dpe01232
Organism: Drosophila persimilis (Eukaryotes > Animals > Insects > Diptera)
Genes are placed on KEGG's reference pathway by orthology. The organism may not use every step.
Class: Pathway map

Deoxyribonucleotide biosynthesis, ADP/GDP/CDP/UDP => dATP/dGTP/dCTP/dUTP (module M00053, complete in this genome)
(1) ADP => dADP. dADP + Thioredoxin disulfide + H2O <=> Thioredoxin + ADP (R02017, EC 1.17.4.1). Catalysed by ribonucleoside-diphosphate reductase subunit M1: RnrL (6588723); ribonucleoside-diphosphate reductase subunit M2: RnrS (6602081).
(2) dADP <=> dATP. ATP + dADP <=> ADP + dATP (R01137, EC 2.7.4.6). Catalysed by nucleoside-diphosphate kinase: awd (6588256), nmdyn-D7 (6594318), 6595065, nmdyn-D6 (6598196).
(3) New starting compound: GDP => dGDP. dGDP + Thioredoxin disulfide + H2O <=> GDP + Thioredoxin (R02019, EC 1.17.4.1). Catalysed by ribonucleoside-diphosphate reductase subunit M1: RnrL; ribonucleoside-diphosphate reductase subunit M2: RnrS.
(4) dGDP <=> dGTP. ATP + dGDP <=> ADP + dGTP (R01857, EC 2.7.4.6). Catalysed by nucleoside-diphosphate kinase: awd, nmdyn-D7, 6595065, nmdyn-D6.
(5) New starting compound: CDP => dCDP. dCDP + Thioredoxin disulfide + H2O <=> Thioredoxin + CDP (R02024, EC 1.17.4.1). Catalysed by ribonucleoside-diphosphate reductase subunit M1: RnrL; ribonucleoside-diphosphate reductase subunit M2: RnrS.
(6) dCDP <=> dCTP. ATP + dCDP <=> ADP + dCTP (R02326, EC 2.7.4.6). Catalysed by nucleoside-diphosphate kinase: awd, nmdyn-D7, 6595065, nmdyn-D6.
(7) New starting compound: UDP <=> dUDP. dUDP + Thioredoxin disulfide + H2O <=> Thioredoxin + UDP (R02018, EC 1.17.4.1). Catalysed by ribonucleoside-diphosphate reductase subunit M1: RnrL; ribonucleoside-diphosphate reductase subunit M2: RnrS.
(8) dUDP <=> dUTP. ATP + dUDP <=> ADP + dUTP (R02331, EC 2.7.4.6). Catalysed by nucleoside-diphosphate kinase: awd, nmdyn-D7, 6595065, nmdyn-D6.

Adenine ribonucleotide degradation, AMP => Urate (module M00958, complete in this genome)
(1) AMP => IMP. AMP + H2O <=> IMP + Ammonia (R00181, EC 3.5.4.6). Catalysed by AMP deaminase: 6599133.
(2) IMP => Inosine. IMP + H2O <=> Inosine + Orthophosphate (R01126, EC 3.1.3.5). Catalysed by 5'-nucleotidase: 6592983, Nt5b (6601747); 5'-nucleotidase: veil (113565072), 6591307, 6591309.
(3) From the substrate of step 1: AMP => Adenosine. AMP + H2O <=> Adenosine + Orthophosphate (R00183, EC 3.1.3.5). Catalysed by 5'-nucleotidase: 6592983, Nt5b; 5'-nucleotidase: veil, 6591307, 6591309.
(4) Adenosine => Inosine. Adenosine + H2O <=> Inosine + Ammonia (R01560, EC 3.5.4.4). Catalysed by adenosine deaminase CECR1: Adgf-C (6587430), Adgf-D (6587449), Adgf-E (6590727), Adgf-A2 (6596086), Adgf-B (6596088), Adgf-A (6604155).
(5) Inosine <=> Hypoxanthine. Inosine + Orthophosphate <=> Hypoxanthine + alpha-D-Ribose 1-phosphate (R01863, EC 2.4.2.1). Catalysed by purine-nucleoside phosphorylase: 6593023, 6601182.
(6) Hypoxanthine => Xanthine. Hypoxanthine + NAD+ + H2O <=> Xanthine + NADH + H+ (R01768, EC 1.17.1.4). Catalysed by xanthine dehydrogenase/oxidase: ry (6587207), 6590894, 6594489, 6594490, AOX2 (6594491), AOX3 (6594492), 6594493. Alternatively: Hypoxanthine + Oxygen + H2O <=> Xanthine + Hydrogen peroxide (R01769, EC 1.17.3.2). Catalysed by xanthine dehydrogenase/oxidase: ry, 6590894, 6594489, 6594490, AOX2, AOX3, 6594493.
(7) Xanthine => Urate. Xanthine + NAD+ + H2O <=> Urate + NADH + H+ (R02103, EC 1.17.1.4). Catalysed by xanthine dehydrogenase/oxidase: ry, 6590894, 6594489, 6594490, AOX2, AOX3, 6594493. Alternatively: Xanthine + H2O + Oxygen <=> Urate + Hydrogen peroxide (R02107, EC 1.17.3.2). Catalysed by xanthine dehydrogenase/oxidase: ry, 6590894, 6594489, 6594490, AOX2, AOX3, 6594493.

Pyrimidine deoxyribonucleotide biosynthesis, UDP => dTTP (module M00938, complete in this genome)
(1) UDP <=> dUDP. Reaction R02018 (RnrL, RnrS), as in step 7 of module M00053.
(2) dUDP <=> dUTP. Reaction R02331 (awd, nmdyn-D7, 6595065, nmdyn-D6), as in step 8 of module M00053.
(3) dUTP => dUMP. dUTP + H2O <=> dUMP + Diphosphate (R02100, EC 3.6.1.23). Catalysed by dUTP diphosphatase: dUTPase (6589508).
(4) dUMP => dTMP. dUMP + 5,10-Methylenetetrahydrofolate <=> Dihydrofolate + dTMP (R02101, EC 2.1.1.45). Catalysed by thymidylate synthase: 6596287.
(5) dTMP => dTDP. ATP + dTMP <=> ADP + dTDP (R02094, EC 2.7.4.9). Catalysed by dTMP kinase: 6590290.
(6) dTDP <=> dTTP. ATP + dTDP <=> ADP + dTTP (R02093, EC 2.7.4.6). Catalysed by nucleoside-diphosphate kinase: awd, nmdyn-D7, 6595065, nmdyn-D6.

Adenine ribonucleotide biosynthesis, IMP => ADP,ATP (module M00049, complete in this genome)
(1) IMP => N6-(1,2-Dicarboxyethyl)-AMP. GTP + IMP + L-Aspartate <=> GDP + Orthophosphate + N6-(1,2-Dicarboxyethyl)-AMP (R01135, EC 6.3.4.4). Catalysed by adenylosuccinate synthase: Adss (6587693).
(2) N6-(1,2-Dicarboxyethyl)-AMP => AMP. N6-(1,2-Dicarboxyethyl)-AMP <=> Fumarate + AMP (R01083, EC 4.3.2.2). Catalysed by adenylosuccinate lyase: Adsl (6587301).
(3) AMP <=> ADP. ATP + AMP <=> 2 ADP (R00127, EC 2.7.4.3). Catalysed by adenylate kinase: 113565974, Ak2 (6591000), 6596073; adenylate kinase: Ak6 (6603452). Alternatively: Nucleoside triphosphate + AMP <=> NDP + ADP (R00333, EC 2.7.4.10). Catalysed by nucleoside-triphosphate--adenylate kinase: Ak3 (6594028).
(4) ADP <=> ATP. ATP + NDP <=> ADP + Nucleoside triphosphate (R00331, EC 2.7.4.6). Catalysed by nucleoside-diphosphate kinase: awd, nmdyn-D7, 6595065, nmdyn-D6.

Guanine ribonucleotide biosynthesis, IMP => GDP,GTP (module M00050, complete in this genome)
(1) IMP => Xanthosine 5'-phosphate. IMP + NAD+ + H2O <=> Xanthosine 5'-phosphate + NADH + H+ (R01130, EC 1.1.1.205). Catalysed by IMP dehydrogenase: ras (6600082).
(2) Xanthosine 5'-phosphate => GMP. ATP + Xanthosine 5'-phosphate + Ammonia <=> AMP + Diphosphate + GMP (R01230, EC 6.3.5.2). Catalysed by GMP synthase (glutamine-hydrolysing): bur (6593671). Alternatively: ATP + Xanthosine 5'-phosphate + L-Glutamine + H2O <=> AMP + Diphosphate + GMP + L-Glutamate (R01231, EC 6.3.5.2). Catalysed by GMP synthase (glutamine-hydrolysing): bur.
(3) GMP <=> GDP. ATP + GMP <=> ADP + GDP (R00332, EC 2.7.4.8). Catalysed by guanylate kinase: 6600509.
(4) GDP <=> GTP. ATP + GDP <=> ADP + GTP (R00330, EC 2.7.4.6). Catalysed by nucleoside-diphosphate kinase: awd, nmdyn-D7, 6595065, nmdyn-D6.

Pyrimidine ribonucleotide biosynthesis, UMP => UDP/UTP,CDP/CTP (module M00052, complete in this genome)
(1) UMP <=> UDP. ATP + UMP <=> ADP + UDP (R00158, EC 2.7.4.14). Catalysed by UMP-CMP kinase: Dak1 (6591677), 6597252.
(2) UDP <=> UTP. ATP + UDP <=> ADP + UTP (R00156, EC 2.7.4.6). Catalysed by nucleoside-diphosphate kinase: awd, nmdyn-D7, 6595065, nmdyn-D6.
(3) UTP => CTP. ATP + UTP + Ammonia <=> ADP + Orthophosphate + CTP (R00571, EC 6.3.4.2). Catalysed by CTP synthase: Ctps (6596950). Alternatively: ATP + UTP + L-Glutamine + H2O <=> ADP + Orthophosphate + CTP + L-Glutamate (R00573, EC 6.3.4.2). Catalysed by CTP synthase: Ctps.
(4) CTP <=> CDP. ATP + CDP <=> ADP + CTP (R00570, EC 2.7.4.6). Catalysed by nucleoside-diphosphate kinase: awd, nmdyn-D7, 6595065, nmdyn-D6.

Guanine ribonucleotide degradation, GMP => Urate (module M00959, complete in this genome)
(1) GMP => Guanosine. GMP + H2O <=> Guanosine + Orthophosphate (R01227, EC 3.1.3.5). Catalysed by 5'-nucleotidase: 6592983, Nt5b; 5'-nucleotidase: veil, 6591307, 6591309.
(2) Guanosine <=> Guanine. Guanosine + Orthophosphate <=> Guanine + alpha-D-Ribose 1-phosphate (R02147, EC 2.4.2.1). Catalysed by purine-nucleoside phosphorylase: 6593023, 6601182.
(3) Guanine => Xanthine. Guanine + H2O <=> Xanthine + Ammonia (R01676, EC 3.5.4.3). Catalysed by guanine deaminase: DhpD (6594678).
(4) Xanthine => Urate. Reaction R02103 (ry, 6590894, 6594489, 6594490, AOX2, AOX3, 6594493), as in step 7 of module M00958. Alternatively: Reaction R02107 (ry, 6590894, 6594489, 6594490, AOX2, AOX3, 6594493), as in step 7 of module M00958.

Further reactions
- Adenine <=> AMP. AMP + Diphosphate <=> Adenine + 5-Phospho-alpha-D-ribose 1-diphosphate (R00190, EC 2.4.2.7). Catalysed by adenine phosphoribosyltransferase: Aprt (6595869).
- GDP => GMP. GDP + H2O <=> GMP + Orthophosphate (R00328, EC 3.6.1.6). Catalysed by ectonucleoside triphosphate diphosphohydrolase 5/6: NTPase (6596417); soluble calcium-activated nucleotidase 1: 6594544.
- Deoxyguanosine => dGMP. ATP + Deoxyguanosine <=> ADP + dGMP (R01967, EC 2.7.1.145). Catalysed by deoxynucleoside kinase: 6588091.
- dGMP => Deoxyguanosine. dGMP + H2O <=> Deoxyguanosine + Orthophosphate (R01968, EC 3.1.3.5, 3.1.3.89). Catalysed by 5'-nucleotidase: 6592983, Nt5b; 5'-deoxynucleotidase: 113565613, 6593509; 5'-nucleotidase: veil, 6591307, 6591309.
- Deoxyguanosine <=> Guanine. Deoxyguanosine + Orthophosphate <=> Guanine + 2-Deoxy-D-ribose 1-phosphate (R01969, EC 2.4.2.1). Catalysed by purine-nucleoside phosphorylase: 6593023, 6601182.
- dGMP <=> dGDP. ATP + dGMP <=> ADP + dGDP (R02090, EC 2.7.4.8). Catalysed by guanylate kinase: 6600509.
- UMP => Uridine. UMP + H2O <=> Uridine + Orthophosphate (R00963, EC 3.1.3.5). Catalysed by 5'-nucleotidase: 6592983, Nt5b; 5'-nucleotidase: veil, 6591307, 6591309.
- Uridine => UMP. ATP + Uridine <=> ADP + UMP (R00964, EC 2.7.1.48). Catalysed by uridine kinase: l(2)k01209 (6590868), Uck (6591645).
- Uridine => UMP. GTP + Uridine <=> GDP + UMP (R00968, EC 2.7.1.48). Catalysed by uridine kinase: l(2)k01209, Uck.
- Uridine <=> Uracil. Uridine + Orthophosphate <=> Uracil + alpha-D-Ribose 1-phosphate (R01876, EC 2.4.2.3). Catalysed by uridine phosphorylase: 6587726, 6597081, 6597083, 6598680, 6598681.
- CMP => Cytidine. CMP + H2O <=> Cytidine + Orthophosphate (R00511, EC 3.1.3.5, 3.1.3.91). Catalysed by 5'-nucleotidase: 6592983, Nt5b; 5'-nucleotidase: veil, 6591307, 6591309; 7-methylguanosine nucleotidase: cN-IIIB (6601330).
- Cytidine => CMP. ATP + Cytidine <=> ADP + CMP (R00513, EC 2.7.1.48). Catalysed by uridine kinase: l(2)k01209, Uck.
- CMP <=> CDP. ATP + CMP <=> ADP + CDP (R00512, EC 2.7.4.14). Catalysed by UMP-CMP kinase: Dak1, 6597252.
- Cytidine => CMP. GTP + Cytidine <=> GDP + CMP (R00517, EC 2.7.1.48). Catalysed by uridine kinase: l(2)k01209, Uck.
- Cytidine => Uridine. Cytidine + H2O <=> Uridine + Ammonia (R01878, EC 3.5.4.5). Catalysed by cytidine deaminase: 6588764, 6588765, 6588766.
- dCMP => dUMP. dCMP + H2O <=> dUMP + Ammonia (R01663, EC 3.5.4.12). Catalysed by dCMP deaminase: 6596036.
- dUMP => dUDP. ATP + dUMP <=> ADP + dUDP (R02098, EC 2.7.4.9). Catalysed by dTMP kinase: 6590290.
- dUMP => Deoxyuridine. dUMP + H2O <=> Deoxyuridine + Orthophosphate (R02102, EC 3.1.3.5, 3.1.3.89). Catalysed by 5'-nucleotidase: 6592983, Nt5b; 5'-deoxynucleotidase: 113565613, 6593509; 5'-nucleotidase: veil, 6591307, 6591309.
- Deoxyuridine => dUMP. ATP + Deoxyuridine <=> ADP + dUMP (R02099, EC 2.7.1.145). Catalysed by deoxynucleoside kinase: 6588091.
- dCMP => Deoxycytidine. dCMP + H2O <=> Deoxycytidine + Orthophosphate (R01664, EC 3.1.3.5, 3.1.3.89). Catalysed by 5'-nucleotidase: 6592983, Nt5b; 5'-deoxynucleotidase: 113565613, 6593509; 5'-nucleotidase: veil, 6591307, 6591309.
- Deoxycytidine => dCMP. ATP + Deoxycytidine <=> ADP + dCMP (R01666, EC 2.7.1.145). Catalysed by deoxynucleoside kinase: 6588091.
- dCMP <=> dCDP. ATP + dCMP <=> ADP + dCDP (R01665, EC 2.7.4.14). Catalysed by UMP-CMP kinase: Dak1, 6597252.
- Deoxycytidine => Deoxyuridine. Deoxycytidine + H2O <=> Deoxyuridine + Ammonia (R02485, EC 3.5.4.5). Catalysed by cytidine deaminase: 6588764, 6588765, 6588766.
- dTMP => Thymidine. dTMP + H2O <=> Thymidine + Orthophosphate (R01569, EC 3.1.3.5, 3.1.3.89). Catalysed by 5'-nucleotidase: 6592983, Nt5b; 5'-deoxynucleotidase: 113565613, 6593509; 5'-nucleotidase: veil, 6591307, 6591309.
- Thymidine => dTMP. ATP + Thymidine <=> ADP + dTMP (R01567, EC 2.7.1.145). Catalysed by deoxynucleoside kinase: 6588091.
- Adenosine <=> AMP. ATP + Adenosine <=> ADP + AMP (R00185, EC 2.7.1.20). Catalysed by adenosine kinase: Adk3 (6591212), Adk1 (6591387), Adk2 (6595776).
- Adenosine <=> Adenine. Adenosine + Orthophosphate <=> Adenine + alpha-D-Ribose 1-phosphate (R01561, EC 2.4.2.1). Catalysed by purine-nucleoside phosphorylase: 6593023, 6601182.
- Xanthosine 5'-phosphate => Xanthosine. Xanthosine 5'-phosphate + H2O <=> Xanthosine + Orthophosphate (R02719, EC 3.1.3.5). Catalysed by 5'-nucleotidase: 6592983, Nt5b; 5'-nucleotidase: veil, 6591307, 6591309.
- Xanthosine <=> Xanthine. Xanthosine + Orthophosphate <=> Xanthine + alpha-D-Ribose 1-phosphate (R02297, EC 2.4.2.1). Catalysed by purine-nucleoside phosphorylase: 6593023, 6601182.
- ATP => ADP. ATP + H2O <=> ADP + Orthophosphate (R00086, EC 3.6.1.15). Catalysed by nucleoside-triphosphatase: 113566003.
- XTP => Xanthosine 5'-phosphate. XTP + H2O <=> Xanthosine 5'-phosphate + Diphosphate (R02720, EC 3.6.1.66). Catalysed by XTP/dITP diphosphohydrolase: 6596354.
- dIDP <=> dITP. ATP + dIDP <=> ADP + dITP (R03530, EC 2.7.4.6). Catalysed by nucleoside-diphosphate kinase: awd, nmdyn-D7, 6595065, nmdyn-D6.
- dITP => 2'-Deoxyinosine 5'-phosphate. dITP + H2O <=> 2'-Deoxyinosine 5'-phosphate + Diphosphate (R03531, EC 3.6.1.66). Catalysed by XTP/dITP diphosphohydrolase: 6596354.
- 2'-Deoxyinosine 5'-phosphate => Deoxyinosine. 2'-Deoxyinosine 5'-phosphate + H2O <=> Deoxyinosine + Orthophosphate (R12958, EC 3.1.3.5, 3.1.3.89). Catalysed by 5'-nucleotidase: 6592983, Nt5b; 5'-deoxynucleotidase: 113565613, 6593509; 5'-nucleotidase: veil, 6591307, 6591309.
- Deoxyinosine <=> Hypoxanthine. Deoxyinosine + Orthophosphate <=> Hypoxanthine + 2-Deoxy-D-ribose 1-phosphate (R02748, EC 2.4.2.1). Catalysed by purine-nucleoside phosphorylase: 6593023, 6601182.
- IDP <=> ITP. ATP + IDP <=> ADP + ITP (R00722, EC 2.7.4.6). Catalysed by nucleoside-diphosphate kinase: awd, nmdyn-D7, 6595065, nmdyn-D6.
- IDP => IMP. IDP + H2O <=> IMP + Orthophosphate (R00961, EC 3.6.1.6). Catalysed by ectonucleoside triphosphate diphosphohydrolase 5/6: NTPase; soluble calcium-activated nucleotidase 1: 6594544.
- dAMP <=> dADP. ATP + dAMP <=> ADP + dADP (R01547, EC 2.7.4.3). Catalysed by adenylate kinase: 113565974, Ak2, 6596073; adenylate kinase: Ak6.
- dAMP => Deoxyadenosine. dAMP + H2O <=> Deoxyadenosine + Orthophosphate (R02088, EC 3.1.3.5, 3.1.3.89). Catalysed by 5'-nucleotidase: 6592983, Nt5b; 5'-deoxynucleotidase: 113565613, 6593509; 5'-nucleotidase: veil, 6591307, 6591309.
- Deoxyadenosine => dAMP. ATP + Deoxyadenosine <=> ADP + dAMP (R02089, EC 2.7.1.145). Catalysed by deoxynucleoside kinase: 6588091.
- Deoxyadenosine => Deoxyinosine. Deoxyadenosine + H2O <=> Deoxyinosine + Ammonia (R02556, EC 3.5.4.4). Catalysed by adenosine deaminase CECR1: Adgf-C, Adgf-D, Adgf-E, Adgf-A2, Adgf-B, Adgf-A.
- Deoxyadenosine <=> Adenine. Deoxyadenosine + Orthophosphate <=> Adenine + 2-Deoxy-D-ribose 1-phosphate (R02557, EC 2.4.2.1). Catalysed by purine-nucleoside phosphorylase: 6593023, 6601182.

Modules complete in this genome
- Adenine ribonucleotide biosynthesis, IMP => ADP,ATP (M00049)
- Guanine ribonucleotide biosynthesis, IMP => GDP,GTP (M00050)
- Pyrimidine ribonucleotide biosynthesis, UMP => UDP/UTP,CDP/CTP (M00052)
- Deoxyribonucleotide biosynthesis, ADP/GDP/CDP/UDP => dATP/dGTP/dCTP/dUTP (M00053)
- Pyrimidine deoxyribonucleotide biosynthesis, UDP => dTTP (M00938)
- Guanine ribonucleotide degradation, GMP => Urate (M00959)
- Adenine ribonucleotide degradation, AMP => Urate (M00958)
